One subsystem of 1174 (emmaatlls/git_repository_emma), a genome-scale metabolic model of an organism or community that the file does not name: 3 reactions and 3 genes.
The model file names no subsystems; reactions are grouped by the subsystem or pathway that their identifiers have in BiGG, VMH, KEGG or MetaCyc, so a group may be only a fragment of its pathway.

1. Adenylate kinase
   CMP + CTP <-> 2 CDP  (cytosol)
   Genes: CMLODL_02830

2. Adenylate kinase
   CTP + DCMP <-> CDP + DCDP  (cytosol)
   Genes: CMLODL_02830

3. Sulfate adenylyltransferase, EC 2.7.7.4
   ATP + H+ + Sulfate -> Adenosine 5'-phosphosulfate + Diphosphate  (cytosol)
   Genes: CMLODL_02527 or CMLODL_02528

Subsystem: Nucleotides